One subsystem of Bacteroides ovatus SD CC 2a (cgj-tang/MAMBO_MCMC_run), a genome-scale metabolic model of Bacteroides xylanisolvens SD CC 2a: 3 reactions and 1 gene.
The model file names no subsystems; reactions are grouped by the subsystem or pathway that their identifiers have in BiGG, VMH, KEGG or MetaCyc, so a group may be only a fragment of its pathway.

reaction | equation | compartment | EC | gene rule | PMID
glyoxalate carboligase | 2 glyoxylate + H+ => 2-Hydroxy-3-oxopropanoate + CO2 | cytosol | 4.1.1.47 | - | -
Glycolate dehydrogenase (NAD) | glyoxylate + H+ + NADH => glycolate + NAD+ | cytosol | 1.1.1.26 | 0000000.0.peg.1439 | -
Glycolate dehydrogenase (NADP) | glyoxylate + H+ + NADPH => glycolate + NADP+ | cytosol | 1.1.1.79 | 0000000.0.peg.1439 | -

Subsystem: Glyoxylate Metabolism